# Biosynthesis of amino acids - Streptomyces avermitilis
KEGG pathway sma01230
Organism: Streptomyces avermitilis (Prokaryotes > Bacteria > Actinomycetota > Streptomyces)
The steps and any description are KEGG's general ones. This genome's genes are matched to them by orthology.
Class: Pathway map

This map presents a modular architecture of the biosynthesis pathways of twenty amino acids, which may be viewed as consisting of the core part and its extensions. The core part is the KEGG module for conversion of three-carbon compounds from glyceraldehyde-3P to pyruvate, together with the pathways around serine and glycine. This KEGG module is the most conserved one in the KEGG MODULE database and is found in almost all the completely sequenced genomes. The extensions are the pathways containing the reaction modules RM001, RM033, RM032, and RM002 for biosynthesis of branched-chain amino acids (left) and basic amino acids (bottom), and the pathways for biosynthesis of histidine and aromatic amino acids (top right). It is interesting to note that the so-called essential amino acids that cannot be synthesized in human and other organisms generally appear in these extensions. Furthermore, the bottom extension of basic amino acids appears to be most divergent containing multiple pathways for lysine biosynthesis and multiple gene sets for arginine biosynthesis.

Valine/isoleucine biosynthesis, pyruvate => valine / 2-oxobutanoate => isoleucine (module M00019, complete in this genome):
1) Pyruvate => (S)-2-Acetolactate. (S)-2-Acetolactate + CO2 <=> 2 Pyruvate (R00226, EC 2.2.1.6). Catalysed by acetolactate synthase I/II/III large subunit: ilvB1 (SAVERM_2733), ilvB4 (SAVERM_5286); acetolactate synthase I/III small subunit: ilvN (SAVERM_2732).
2) (S)-2-Acetolactate <=> 3-Hydroxy-3-methyl-2-oxobutanoic acid (R05071, EC 1.1.1.86). Catalysed by ketol-acid reductoisomerase: ilvC (SAVERM_2731).
3) 3-Hydroxy-3-methyl-2-oxobutanoic acid => (R)-2,3-Dihydroxy-3-methylbutanoate. (R)-2,3-Dihydroxy-3-methylbutanoate + NADP+ <=> 3-Hydroxy-3-methyl-2-oxobutanoic acid + NADPH + H+ (R04440, EC 1.1.1.86). Catalysed by ketol-acid reductoisomerase: ilvC.
Alternative to steps 2-3: (S)-2-Acetolactate => (R)-2,3-Dihydroxy-3-methylbutanoate. (R)-2,3-Dihydroxy-3-methylbutanoate + NADP+ <=> (S)-2-Acetolactate + NADPH + H+ (R04439, EC 1.1.1.86). Catalysed by ketol-acid reductoisomerase: ilvC.
4) (R)-2,3-Dihydroxy-3-methylbutanoate => 3-Methyl-2-oxobutanoic acid. (R)-2,3-Dihydroxy-3-methylbutanoate <=> 3-Methyl-2-oxobutanoic acid + H2O (R04441, EC 4.2.1.9). Catalysed by dihydroxy-acid dehydratase: ilvD1 (SAVERM_4716).
5) 3-Methyl-2-oxobutanoic acid <=> L-Valine. L-Valine + 2-Oxoglutarate <=> 3-Methyl-2-oxobutanoic acid + L-Glutamate (R01214, EC 2.6.1.42). Catalysed by branched-chain amino acid aminotransferase: ilvE (SAVERM_2717), SAVERM_6804, ilvE2 (SAVERM_842).
6) New starting compound: 2-Oxobutanoate => (S)-2-Aceto-2-hydroxybutanoate. Pyruvate + 2-Oxobutanoate <=> (S)-2-Aceto-2-hydroxybutanoate + CO2 (R08648, EC 2.2.1.6). Catalysed by acetolactate synthase I/II/III large subunit: ilvB1, ilvB4; acetolactate synthase I/III small subunit: ilvN.
7) (S)-2-Aceto-2-hydroxybutanoate <=> (R)-3-Hydroxy-3-methyl-2-oxopentanoate (R05069, EC 1.1.1.86). Catalysed by ketol-acid reductoisomerase: ilvC.
8) (R)-3-Hydroxy-3-methyl-2-oxopentanoate => (R)-2,3-Dihydroxy-3-methylpentanoate. (R)-2,3-Dihydroxy-3-methylpentanoate + NADP+ <=> (R)-3-Hydroxy-3-methyl-2-oxopentanoate + NADPH + H+ (R05068, EC 1.1.1.86). Catalysed by ketol-acid reductoisomerase: ilvC.
9) (R)-2,3-Dihydroxy-3-methylpentanoate => (S)-3-Methyl-2-oxopentanoic acid. (R)-2,3-Dihydroxy-3-methylpentanoate <=> (S)-3-Methyl-2-oxopentanoic acid + H2O (R05070, EC 4.2.1.9). Catalysed by dihydroxy-acid dehydratase: ilvD1.
10) (S)-3-Methyl-2-oxopentanoic acid <=> L-Isoleucine. L-Isoleucine + 2-Oxoglutarate <=> (S)-3-Methyl-2-oxopentanoic acid + L-Glutamate (R02199, EC 2.6.1.42). Catalysed by branched-chain amino acid aminotransferase: ilvE, SAVERM_6804, ilvE2.

Lysine biosynthesis, succinyl-DAP pathway, aspartate => lysine (module M00016, complete in this genome):
1) L-Aspartate => 4-Phospho-L-aspartate. ATP + L-Aspartate <=> ADP + 4-Phospho-L-aspartate (R00480, EC 2.7.2.4). Catalysed by aspartate kinase: lysC (SAVERM_4559).
2) 4-Phospho-L-aspartate => L-Aspartate 4-semialdehyde. L-Aspartate 4-semialdehyde + Orthophosphate + NADP+ <=> 4-Phospho-L-aspartate + NADPH + H+ (R02291, EC 1.2.1.11). Catalysed by aspartate-semialdehyde dehydrogenase: asd1 (SAVERM_4560), asd2 (SAVERM_5397).
3) L-Aspartate 4-semialdehyde => (2S,4S)-4-Hydroxy-2,3,4,5-tetrahydrodipicolinate. L-Aspartate 4-semialdehyde + Pyruvate <=> (2S,4S)-4-Hydroxy-2,3,4,5-tetrahydrodipicolinate + H2O (R10147, EC 4.3.3.7). Catalysed by 4-hydroxy-tetrahydrodipicolinate synthase: dapA2 (SAVERM_2516), dapA4 (SAVERM_5607), dapA5 (SAVERM_6343), dapA7 (SAVERM_6366).
4) (2S,4S)-4-Hydroxy-2,3,4,5-tetrahydrodipicolinate => 2,3,4,5-Tetrahydrodipicolinate. 2,3,4,5-Tetrahydrodipicolinate + NAD+ + H2O <=> (2S,4S)-4-Hydroxy-2,3,4,5-tetrahydrodipicolinate + NADH + H+ (R04198, EC 1.17.1.8). Catalysed by 4-hydroxy-tetrahydrodipicolinate reductase: dapB (SAVERM_2521). Alternatively: 2,3,4,5-Tetrahydrodipicolinate + NADP+ + H2O <=> (2S,4S)-4-Hydroxy-2,3,4,5-tetrahydrodipicolinate + NADPH + H+ (R04199, EC 1.17.1.8). Catalysed by 4-hydroxy-tetrahydrodipicolinate reductase: dapB.
5) 2,3,4,5-Tetrahydrodipicolinate => N-Succinyl-2-L-amino-6-oxoheptanedioate. Succinyl-CoA + 2,3,4,5-Tetrahydrodipicolinate + H2O <=> CoA + N-Succinyl-2-L-amino-6-oxoheptanedioate (R04365, EC 2.3.1.117). Catalysed by 2,3,4,5-tetrahydropyridine-2,6-dicarboxylate N-succinyltransferase: dapD (SAVERM_6339).
6) N-Succinyl-2-L-amino-6-oxoheptanedioate => N-Succinyl-LL-2,6-diaminoheptanedioate. N-Succinyl-LL-2,6-diaminoheptanedioate + 2-Oxoglutarate <=> N-Succinyl-2-L-amino-6-oxoheptanedioate + L-Glutamate (R04475, EC 2.6.1.17). Catalysed by acetylornithine/N-succinyldiaminopimelate aminotransferase: argD (SAVERM_6766); N-succinyldiaminopimelate aminotransferase: dapC (SAVERM_4517).
7) N-Succinyl-LL-2,6-diaminoheptanedioate => LL-2,6-Diaminoheptanedioate. N-Succinyl-LL-2,6-diaminoheptanedioate + H2O <=> Succinate + LL-2,6-Diaminoheptanedioate (R02734, EC 3.5.1.18). Catalysed by succinyl-diaminopimelate desuccinylase: dapE (SAVERM_3125).
8) LL-2,6-Diaminoheptanedioate <=> meso-2,6-Diaminoheptanedioate (R02735, EC 5.1.1.7). Catalysed by diaminopimelate epimerase: dapF1 (SAVERM_2473), dapF2 (SAVERM_3161).
9) meso-2,6-Diaminoheptanedioate => L-Lysine. meso-2,6-Diaminoheptanedioate <=> L-Lysine + CO2 (R00451, EC 4.1.1.20). Catalysed by diaminopimelate decarboxylase: lysA1 (SAVERM_2919), lysA3 (SAVERM_3497), avsD (SAVERM_7323), lysA2 (SAVERM_916).

Histidine biosynthesis, PRPP => histidine (module M00026, complete in this genome):
1) 5-Phospho-alpha-D-ribose 1-diphosphate => 1-(5-Phospho-D-ribosyl)-ATP. 1-(5-Phospho-D-ribosyl)-ATP + Diphosphate <=> ATP + 5-Phospho-alpha-D-ribose 1-diphosphate (R01071, EC 2.4.2.17). Catalysed by ATP phosphoribosyltransferase: hisG (SAVERM_6907).
2) 1-(5-Phospho-D-ribosyl)-ATP => Phosphoribosyl-AMP. 1-(5-Phospho-D-ribosyl)-ATP + H2O <=> Phosphoribosyl-AMP + Diphosphate (R04035, EC 3.6.1.31). Catalysed by phosphoribosyl-ATP pyrophosphohydrolase: hisE (SAVERM_6906).
3) Phosphoribosyl-AMP => 5-(5-Phospho-D-ribosylaminoformimino)-1-(5-phosphoribosyl)-imidazole-4-carboxamide. Phosphoribosyl-AMP + H2O <=> 5-(5-Phospho-D-ribosylaminoformimino)-1-(5-phosphoribosyl)-imidazole-4-carboxamide (R04037, EC 3.5.4.19). Catalysed by phosphoribosyl-AMP cyclohydrolase: hisI (SAVERM_6170).
4) 5-(5-Phospho-D-ribosylaminoformimino)-1-(5-phosphoribosyl)-imidazole-4-carboxamide <=> N-(5'-Phospho-D-1'-ribulosylformimino)-5-amino-1-(5''-phospho-D-ribosyl)-4-imidazolecarboxamide (R04640, EC 5.3.1.16). Catalysed by phosphoribosyl isomerase A: hisA (SAVERM_6158).
5) N-(5'-Phospho-D-1'-ribulosylformimino)-5-amino-1-(5''-phospho-D-ribosyl)-4-imidazolecarboxamide => D-erythro-1-(Imidazol-4-yl)glycerol 3-phosphate. N-(5'-Phospho-D-1'-ribulosylformimino)-5-amino-1-(5''-phospho-D-ribosyl)-4-imidazolecarboxamide + L-Glutamine <=> D-erythro-1-(Imidazol-4-yl)glycerol 3-phosphate + 1-(5'-Phosphoribosyl)-5-amino-4-imidazolecarboxamide + L-Glutamate (R04558, EC 4.3.2.10). Catalysed by imidazole glycerol-phosphate synthase subunit HisF: hisF (SAVERM_6160); imidazole glycerol-phosphate synthase subunit HisH: hisH (SAVERM_6157).
6) D-erythro-1-(Imidazol-4-yl)glycerol 3-phosphate => 3-(Imidazol-4-yl)-2-oxopropyl phosphate. D-erythro-1-(Imidazol-4-yl)glycerol 3-phosphate <=> 3-(Imidazol-4-yl)-2-oxopropyl phosphate + H2O (R03457, EC 4.2.1.19). Catalysed by imidazoleglycerol-phosphate dehydratase: hisB (SAVERM_6155).
7) 3-(Imidazol-4-yl)-2-oxopropyl phosphate => L-Histidinol phosphate. L-Histidinol phosphate + 2-Oxoglutarate <=> 3-(Imidazol-4-yl)-2-oxopropyl phosphate + L-Glutamate (R03243, EC 2.6.1.9). Catalysed by histidinol-phosphate aminotransferase: hisC3 (SAVERM_1375), hisC2 (SAVERM_4261), hisC1 (SAVERM_6154), cobC (SAVERM_6404).
8) L-Histidinol phosphate => L-Histidinol. L-Histidinol phosphate + H2O <=> L-Histidinol + Orthophosphate (R03013, EC 3.1.3.15). Catalysed by histidinol-phosphatase: SAVERM_3050.
9) L-Histidinol => L-Histidinal. L-Histidinol + NAD+ <=> L-Histidinal + NADH + H+ (R03012, EC 1.1.1.23). Catalysed by histidinol dehydrogenase: hisD (SAVERM_6153).
10) L-Histidinal => L-Histidine. L-Histidinal + H2O + NAD+ <=> L-Histidine + NADH + H+ (R01163, EC 1.1.1.23). Catalysed by histidinol dehydrogenase: hisD.

Glycolysis, core module involving three-carbon compounds (module M00002, complete in this genome):
1) Glycerone phosphate <=> D-Glyceraldehyde 3-phosphate. D-Glyceraldehyde 3-phosphate <=> Glycerone phosphate (R01015, EC 5.3.1.1). Catalysed by triosephosphate isomerase (TIM): tpiA (SAVERM_6298).
2) D-Glyceraldehyde 3-phosphate <=> 3-Phospho-D-glyceroyl phosphate. D-Glyceraldehyde 3-phosphate + Orthophosphate + NAD+ <=> 3-Phospho-D-glyceroyl phosphate + NADH + H+ (R01061, EC 1.2.1.12). Catalysed by glyceraldehyde 3-phosphate dehydrogenase (phosphorylating): gap1 (SAVERM_2990), gap2 (SAVERM_6296).
3) 3-Phospho-D-glyceroyl phosphate <=> 3-Phospho-D-glycerate. ATP + 3-Phospho-D-glycerate <=> ADP + 3-Phospho-D-glyceroyl phosphate (R01512, EC 2.7.2.3). Catalysed by phosphoglycerate kinase: pgk (SAVERM_6297).
4) 3-Phospho-D-glycerate <=> 2-Phospho-D-glycerate. 2-Phospho-D-glycerate <=> 3-Phospho-D-glycerate (R01518, EC 5.4.2.11). Catalysed by 2,3-bisphosphoglycerate-dependent phosphoglycerate mutase: gpmA1 (SAVERM_3979).
5) 2-Phospho-D-glycerate <=> Phosphoenolpyruvate. 2-Phospho-D-glycerate <=> Phosphoenolpyruvate + H2O (R00658, EC 4.2.1.11). Catalysed by enolase 1/2/3: eno (SAVERM_3533).
6) Phosphoenolpyruvate => Pyruvate. ATP + Pyruvate <=> ADP + Phosphoenolpyruvate (R00200, EC 2.7.1.40). Catalysed by pyruvate kinase: pykA1 (SAVERM_2825), pykA2 (SAVERM_6217).

Threonine biosynthesis, aspartate => homoserine => threonine (module M00018, complete in this genome):
1) L-Aspartate => 4-Phospho-L-aspartate. Reaction R00480 (lysC), as in step 1 of module M00016.
2) 4-Phospho-L-aspartate => L-Aspartate 4-semialdehyde. Reaction R02291 (asd1, asd2), as in step 2 of module M00016.
3) L-Aspartate 4-semialdehyde => L-Homoserine. L-Homoserine + NAD+ <=> L-Aspartate 4-semialdehyde + NADH + H+ (R01773, EC 1.1.1.3). Catalysed by homoserine dehydrogenase: thrA (SAVERM_2918). Alternatively: L-Homoserine + NADP+ <=> L-Aspartate 4-semialdehyde + NADPH + H+ (R01775, EC 1.1.1.3). Catalysed by homoserine dehydrogenase: thrA.
4) L-Homoserine => O-Phospho-L-homoserine. ATP + L-Homoserine <=> ADP + O-Phospho-L-homoserine (R01771, EC 2.7.1.39). Catalysed by homoserine kinase: thrB (SAVERM_2916).
5) O-Phospho-L-homoserine => L-Threonine. O-Phospho-L-homoserine + H2O <=> L-Threonine + Orthophosphate (R01466, EC 4.2.3.1). Catalysed by threonine synthase: thrC1 (SAVERM_2917), thrC2 (SAVERM_3191), thrC3 (SAVERM_3934).

Ornithine biosynthesis, glutamate => ornithine (module M00028, complete in this genome):
1) L-Glutamate => N-Acetyl-L-glutamate. Acetyl-CoA + L-Glutamate <=> CoA + N-Acetyl-L-glutamate (R00259, EC 2.3.1.1). Catalysed by amino-acid N-acetyltransferase: SAVERM_4694; glutamate N-acetyltransferase / amino-acid N-acetyltransferase: argJ (SAVERM_6764); N-acetylglutamate synthase: SAVERM_3130.
2) N-Acetyl-L-glutamate => N-Acetyl-L-glutamate 5-phosphate. ATP + N-Acetyl-L-glutamate <=> ADP + N-Acetyl-L-glutamate 5-phosphate (R02649, EC 2.7.2.8). Catalysed by acetylglutamate kinase: argB (SAVERM_6765).
3) N-Acetyl-L-glutamate 5-phosphate => N-Acetyl-L-glutamate 5-semialdehyde. N-Acetyl-L-glutamate 5-semialdehyde + Orthophosphate + NADP+ <=> N-Acetyl-L-glutamate 5-phosphate + NADPH + H+ (R03443, EC 1.2.1.38). Catalysed by N-acetyl-gamma-glutamyl-phosphate reductase: argC (SAVERM_6763).
4) N-Acetyl-L-glutamate 5-semialdehyde => N-Acetylornithine. N-Acetylornithine + 2-Oxoglutarate <=> N-Acetyl-L-glutamate 5-semialdehyde + L-Glutamate (R02283, EC 2.6.1.11). Catalysed by acetylornithine/N-succinyldiaminopimelate aminotransferase: argD.
5) N-Acetylornithine => L-Ornithine. N-Acetylornithine + L-Glutamate <=> L-Ornithine + N-Acetyl-L-glutamate (R02282, EC 2.3.1.35). Catalysed by glutamate N-acetyltransferase / amino-acid N-acetyltransferase: argJ.

Pentose phosphate pathway, non-oxidative phase, fructose-6P => ribose-5P (module M00007, complete in this genome):
1) D-Fructose 6-phosphate + D-Glyceraldehyde 3-phosphate <=> D-Erythrose 4-phosphate + D-Xylulose 5-phosphate (R01067, EC 2.2.1.1). Catalysed by transketolase: SAVERM_1623, tkt1 (SAVERM_1766), tkt3 (SAVERM_1891), tkt2 (SAVERM_6315).
2) D-Erythrose 4-phosphate + D-Fructose 6-phosphate <=> Sedoheptulose 7-phosphate + D-Glyceraldehyde 3-phosphate. Sedoheptulose 7-phosphate + D-Glyceraldehyde 3-phosphate <=> D-Erythrose 4-phosphate + D-Fructose 6-phosphate (R08575, EC 2.2.1.2). Catalysed by transaldolase: tal1 (SAVERM_1767), tal2 (SAVERM_6314).
3) Sedoheptulose 7-phosphate + D-Glyceraldehyde 3-phosphate <=> D-Ribose 5-phosphate + D-Xylulose 5-phosphate (R01641, EC 2.2.1.1). Catalysed by transketolase: SAVERM_1623, tkt1, tkt3, tkt2.
4) D-Xylulose 5-phosphate <=> D-Ribulose 5-phosphate. D-Ribulose 5-phosphate <=> D-Xylulose 5-phosphate (R01529, EC 5.1.3.1). Catalysed by ribulose-phosphate 3-epimerase: rpe (SAVERM_6880).
5) D-Ribulose 5-phosphate <=> D-Ribose 5-phosphate. D-Ribose 5-phosphate <=> D-Ribulose 5-phosphate (R01056, EC 5.3.1.6). Catalysed by ribose 5-phosphate isomerase B: rpiB1 (SAVERM_1547), rpiB2 (SAVERM_5426).

Serine biosynthesis, glycerate-3P => serine (module M00020, complete in this genome):
1) 3-Phospho-D-glycerate <=> 3-Phosphonooxypyruvate. 3-Phospho-D-glycerate + NAD+ <=> 3-Phosphonooxypyruvate + NADH + H+ (R01513, EC 1.1.1.95). Catalysed by D-3-phosphoglycerate dehydrogenase / 2-oxoglutarate reductase: serA (SAVERM_2730).
2) 3-Phosphonooxypyruvate <=> O-Phospho-L-serine. O-Phospho-L-serine + 2-Oxoglutarate <=> 3-Phosphonooxypyruvate + L-Glutamate (R04173, EC 2.6.1.52). Catalysed by phosphoserine aminotransferase: serC (SAVERM_3883).
3) O-Phospho-L-serine => L-Serine. O-Phospho-L-serine + H2O <=> L-Serine + Orthophosphate (R00582, EC 3.1.3.3). Catalysed by phosphoserine phosphatase: serB2 (SAVERM_6470).

Citrate cycle, first carbon oxidation, oxaloacetate => 2-oxoglutarate (module M00010, complete in this genome):
1) Oxaloacetate + Acetyl-CoA => Citrate. Citrate + CoA <=> Acetyl-CoA + H2O + Oxaloacetate (R00351, EC 2.3.3.1). Catalysed by citrate synthase: citA3 (SAVERM_2427), SAVERM_2428, citA2 (SAVERM_3859), citA1 (SAVERM_5330).
2) Citrate => Isocitrate. Citrate <=> cis-Aconitate + H2O (R01325, EC 4.2.1.3). Catalysed by aconitate hydratase: acnA (SAVERM_2258). Then: Isocitrate <=> cis-Aconitate + H2O (R01900, EC 4.2.1.3). Catalysed by aconitate hydratase: acnA. Alternatively: Citrate <=> Isocitrate (R01324, EC 4.2.1.3). Catalysed by aconitate hydratase: acnA.
3) Isocitrate => 2-Oxoglutarate. Isocitrate + NADP+ <=> Oxalosuccinate + NADPH + H+ (R01899, EC 1.1.1.42). Catalysed by isocitrate dehydrogenase: icdA (SAVERM_7214). Then: Oxalosuccinate <=> 2-Oxoglutarate + CO2 (R00268, EC 1.1.1.42). Catalysed by isocitrate dehydrogenase: icdA. Alternatively: Isocitrate + NADP+ <=> 2-Oxoglutarate + CO2 + NADPH + H+ (R00267, EC 1.1.1.42). Catalysed by isocitrate dehydrogenase: icdA.

Proline biosynthesis, glutamate => proline (module M00015, complete in this genome):
1) L-Glutamate => L-Glutamyl 5-phosphate. ATP + L-Glutamate <=> ADP + L-Glutamyl 5-phosphate (R00239, EC 2.7.2.11). Catalysed by glutamate 5-kinase: proB (SAVERM_5471).
2) L-Glutamyl 5-phosphate => L-Glutamate 5-semialdehyde. L-Glutamate 5-semialdehyde + Orthophosphate + NADP+ <=> L-Glutamyl 5-phosphate + NADPH + H+ (R03313, EC 1.2.1.41). Catalysed by glutamate-5-semialdehyde dehydrogenase: proA (SAVERM_5473).
3) L-Glutamate 5-semialdehyde => (S)-1-Pyrroline-5-carboxylate. L-Glutamate 5-semialdehyde <=> (S)-1-Pyrroline-5-carboxylate + H2O (R03314). Non-enzymatic.
4) (S)-1-Pyrroline-5-carboxylate => L-Proline. L-Proline + NADP+ <=> (S)-1-Pyrroline-5-carboxylate + NADPH + H+ (R01251, EC 1.5.1.2). Catalysed by pyrroline-5-carboxylate reductase: proC (SAVERM_4724).

Arginine biosynthesis, ornithine => arginine (module M00844, complete in this genome):
1) Carbamoyl phosphate + L-Ornithine => L-Citrulline. Carbamoyl phosphate + L-Ornithine <=> Orthophosphate + L-Citrulline (R01398, EC 2.1.3.3). Catalysed by ornithine carbamoyltransferase: argF (SAVERM_2319), SAVERM_3641.
2) L-Citrulline + L-Aspartate => N-(L-Arginino)succinate. ATP + L-Citrulline + L-Aspartate <=> AMP + Diphosphate + N-(L-Arginino)succinate (R01954, EC 6.3.4.5). Catalysed by argininosuccinate synthase: argG2 (SAVERM_6778), argG1 (SAVERM_801).
3) N-(L-Arginino)succinate => L-Arginine + Fumarate. N-(L-Arginino)succinate <=> Fumarate + L-Arginine (R01086, EC 4.3.2.1). Catalysed by argininosuccinate lyase: argH (SAVERM_6779).

Cysteine biosynthesis, homocysteine + serine => cysteine (module M00338, complete in this genome):
1) L-Serine + L-Homocysteine => L-Cystathionine. L-Serine + L-Homocysteine <=> L-Cystathionine + H2O (R01290, EC 4.2.1.22). Catalysed by cystathionine beta-synthase: cysM1 (SAVERM_3510), SAVERM_5615.
2) L-Cystathionine => L-Cysteine. L-Cystathionine + H2O <=> L-Cysteine + Ammonia + 2-Oxobutanoate (R01001, EC 4.4.1.1). Catalysed by cystathionine gamma-lyase: cysA (SAVERM_4273).

Methionine biosynthesis, aspartate => homoserine => methionine (module M00017, partly present):
1) L-Aspartate => 4-Phospho-L-aspartate. Reaction R00480 (lysC), as in step 1 of module M00016.
2) 4-Phospho-L-aspartate => L-Aspartate 4-semialdehyde. Reaction R02291 (asd1, asd2), as in step 2 of module M00016.
3) L-Aspartate 4-semialdehyde => L-Homoserine. Reaction R01773 (thrA), as in step 3 of module M00018. Alternatively: Reaction R01775 (thrA), as in step 3 of module M00018.
4) L-Homoserine => O-Succinyl-L-homoserine. Reaction R01777. No gene is listed for this step.
5) O-Succinyl-L-homoserine => L-Cystathionine. O-Succinyl-L-homoserine + L-Cysteine <=> L-Cystathionine + Succinate (R03260, EC 2.5.1.48). Catalysed by cystathionine gamma-synthase: metB (SAVERM_3305).
6) From the product of step 3: L-Homoserine => O-Phospho-L-homoserine. Reaction R01771 (thrB), as in step 4 of module M00018.
7) O-Phospho-L-homoserine => L-Cystathionine. Reaction R13363. No gene is listed for this step.
8) L-Cystathionine => L-Homocysteine. Reaction R01286. No gene is listed for this step.
9) L-Homocysteine => L-Methionine. 5-Methyltetrahydrofolate + L-Homocysteine <=> Tetrahydrofolate + L-Methionine (R00946, EC 2.1.1.13). Catalysed by 5-methyltetrahydrofolate--homocysteine methyltransferase: metH (SAVERM_6667). Alternatively: 5-Methyltetrahydropteroyltri-L-glutamate + L-Homocysteine <=> Tetrahydropteroyltri-L-glutamate + L-Methionine (R04405, EC 2.1.1.14). Catalysed by 5-methyltetrahydropteroyltriglutamate--homocysteine methyltransferase: metE (SAVERM_2046).

Shikimate pathway, phosphoenolpyruvate + erythrose-4P => chorismate (module M00022, partly present):
1) Phosphoenolpyruvate + D-Erythrose 4-phosphate => 2-Dehydro-3-deoxy-D-arabino-heptonate 7-phosphate. Phosphoenolpyruvate + D-Erythrose 4-phosphate + H2O <=> 2-Dehydro-3-deoxy-D-arabino-heptonate 7-phosphate + Orthophosphate (R01826, EC 2.5.1.54). Catalysed by 3-deoxy-7-phosphoheptulonate synthase: aroG (SAVERM_6086).
2) 2-Dehydro-3-deoxy-D-arabino-heptonate 7-phosphate => 3-Dehydroquinate. 2-Dehydro-3-deoxy-D-arabino-heptonate 7-phosphate <=> 3-Dehydroquinate + Orthophosphate (R03083, EC 4.2.3.4). Catalysed by 3-dehydroquinate synthase: aroB (SAVERM_6856).
3) 3-Dehydroquinate => 3-Dehydroshikimate. 3-Dehydroquinate <=> 3-Dehydroshikimate + H2O (R03084, EC 4.2.1.10). Catalysed by 3-dehydroquinate dehydratase II: aroQ (SAVERM_6280).
4) 3-Dehydroshikimate => Shikimate. Reaction R02413. No gene is listed for this step.
5) Shikimate => Shikimate 3-phosphate. ATP + Shikimate <=> ADP + Shikimate 3-phosphate (R02412, EC 2.7.1.71). Catalysed by shikimate kinase: aroK (SAVERM_6855).
6) Shikimate 3-phosphate => 5-O-(1-Carboxyvinyl)-3-phosphoshikimate. Phosphoenolpyruvate + Shikimate 3-phosphate <=> Orthophosphate + 5-O-(1-Carboxyvinyl)-3-phosphoshikimate (R03460, EC 2.5.1.19). Catalysed by 3-phosphoshikimate 1-carboxyvinyltransferase: aroA (SAVERM_3042).
7) 5-O-(1-Carboxyvinyl)-3-phosphoshikimate => Chorismate. 5-O-(1-Carboxyvinyl)-3-phosphoshikimate <=> Chorismate + Orthophosphate (R01714, EC 4.2.3.5). Catalysed by chorismate synthase: aroC (SAVERM_6854).

Tryptophan biosynthesis, chorismate => tryptophan (module M00023, partly present):
1) Chorismate => Anthranilate. Chorismate + Ammonia <=> Anthranilate + Pyruvate + H2O (R00985, EC 4.1.3.27). Catalysed by anthranilate synthase component I: trpE (SAVERM_6171). Alternatively: Chorismate + L-Glutamine <=> Anthranilate + Pyruvate + L-Glutamate (R00986, EC 4.1.3.27). Catalysed by anthranilate synthase component I: trpE.
2) Anthranilate => N-(5-Phospho-D-ribosyl)anthranilate. N-(5-Phospho-D-ribosyl)anthranilate + Diphosphate <=> Anthranilate + 5-Phospho-alpha-D-ribose 1-diphosphate (R01073, EC 2.4.2.18). Catalysed by anthranilate phosphoribosyltransferase: trpD (SAVERM_6056).
3) N-(5-Phospho-D-ribosyl)anthranilate <=> 1-(2-Carboxyphenylamino)-1-deoxy-D-ribulose 5-phosphate (R03509, EC 5.3.1.24). Catalysed by phosphoribosyl isomerase A: hisA.
4) 1-(2-Carboxyphenylamino)-1-deoxy-D-ribulose 5-phosphate => Indoleglycerol phosphate. 1-(2-Carboxyphenylamino)-1-deoxy-D-ribulose 5-phosphate <=> Indoleglycerol phosphate + CO2 + H2O (R03508, EC 4.1.1.48). Catalysed by indole-3-glycerol phosphate synthase: trpC (SAVERM_6175).
5) Indoleglycerol phosphate => L-Tryptophan. L-Serine + Indoleglycerol phosphate <=> L-Tryptophan + D-Glyceraldehyde 3-phosphate + H2O (R02722, EC 4.2.1.20). Catalysed by tryptophan synthase alpha chain: trpA (SAVERM_6178); tryptophan synthase beta chain: trpB (SAVERM_6177).

Phenylalanine biosynthesis, chorismate => phenylpyruvate => phenylalanine (module M00024, partly present):
1) Chorismate <=> Prephenate (R01715, EC 5.4.99.5). Catalysed by chorismate mutase: aroH2 (SAVERM_6210); chorismate mutase: SAVERM_5019; chorismate mutase: aroH1 (SAVERM_6520).
2) Prephenate => Phenylpyruvate. Prephenate <=> Phenylpyruvate + H2O + CO2 (R01373, EC 4.2.1.51). Catalysed by prephenate dehydratase: pheA (SAVERM_4243).
3) Phenylpyruvate => L-Phenylalanine. L-Phenylalanine + 2-Oxoglutarate <=> Phenylpyruvate + L-Glutamate (R00694, EC 2.6.1.1, 2.6.1.9). Catalysed by aspartate aminotransferase: aspC1 (SAVERM_4907); histidinol-phosphate aminotransferase: hisC3, hisC2, hisC1, cobC.

Tyrosine biosynthesis, chorismate => HPP => tyrosine (module M00025, partly present):
1) Chorismate => Prephenate. Reaction R01715 (aroH2, SAVERM_5019, aroH1), as in step 1 of module M00024.
2) Prephenate => 3-(4-Hydroxyphenyl)pyruvate. Prephenate + NAD+ <=> 3-(4-Hydroxyphenyl)pyruvate + CO2 + NADH + H+ (R01728, EC 1.3.1.12). Catalysed by prephenate dehydrogenase: tyrA (SAVERM_6521).
3) 3-(4-Hydroxyphenyl)pyruvate => L-Tyrosine. L-Tyrosine + 2-Oxoglutarate <=> 3-(4-Hydroxyphenyl)pyruvate + L-Glutamate (R00734, EC 2.6.1.1, 2.6.1.9). Catalysed by aspartate aminotransferase: aspC1; histidinol-phosphate aminotransferase: hisC3, hisC2, hisC1, cobC.

Isoleucine biosynthesis, pyruvate => 2-oxobutanoate (module M00535, partly present):
1) Pyruvate => (R)-2-Methylmalate. Reaction R07399. No gene is listed for this step.
2) (R)-2-Methylmalate => 2-Methylmaleate. (R)-2-Methylmalate <=> 2-Methylmaleate + H2O (R03896, EC 4.2.1.35). Catalysed by 3-isopropylmalate/(R)-2-methylmalate dehydratase large subunit: leuC (SAVERM_2686); 3-isopropylmalate/(R)-2-methylmalate dehydratase small subunit: leuD (SAVERM_2685).
3) 2-Methylmaleate => D-erythro-3-Methylmalate. 2-Methylmaleate + H2O <=> D-erythro-3-Methylmalate (R03898, EC 4.2.1.35). Catalysed by 3-isopropylmalate/(R)-2-methylmalate dehydratase large subunit: leuC; 3-isopropylmalate/(R)-2-methylmalate dehydratase small subunit: leuD.
4) D-erythro-3-Methylmalate => 2-Oxobutanoate. 2-Oxobutanoate + CO2 + NADH + H+ <=> D-erythro-3-Methylmalate + NAD+ (R00994, EC 1.1.1.85). Catalysed by 3-isopropylmalate dehydrogenase: leuB (SAVERM_2718).

Formaldehyde assimilation, ribulose monophosphate pathway (module M00345, partly present):
1) D-Ribulose 5-phosphate + Formaldehyde <=> D-arabino-Hex-3-ulose 6-phosphate. Reaction R05338. No gene is listed for this step.
2) D-arabino-Hex-3-ulose 6-phosphate <=> D-Fructose 6-phosphate. Reaction R05339. No gene is listed for this step.
3) D-Fructose 6-phosphate <=> D-Fructose 1,6-bisphosphate. ATP + D-Fructose 6-phosphate <=> ADP + D-Fructose 1,6-bisphosphate (R00756, EC 2.7.1.11). Catalysed by ATP-dependent phosphofructokinase / diphosphate-dependent phosphofructokinase: pfkA1 (SAVERM_2822), pfkA2 (SAVERM_6083), pfkA3 (SAVERM_7123).
4) D-Fructose 1,6-bisphosphate <=> D-Glyceraldehyde 3-phosphate. D-Fructose 1,6-bisphosphate <=> Glycerone phosphate + D-Glyceraldehyde 3-phosphate (R01068, EC 4.1.2.13). Catalysed by fructose-bisphosphate aldolase, class II: gatY (SAVERM_1445), fbaA (SAVERM_4523).

Further reactions:
L-Threonine => 2-Oxobutanoate. L-Threonine <=> 2-Oxobutanoate + Ammonia (R00996, EC 4.3.1.19). Catalysed by threonine dehydratase: ilvA (SAVERM_3302).
L-Methionine => S-Adenosyl-L-methionine. Orthophosphate + Diphosphate + S-Adenosyl-L-methionine <=> ATP + L-Methionine + H2O (R00177, EC 2.5.1.6). Catalysed by S-adenosylmethionine synthetase: metK (SAVERM_6874).
L-Arginine => L-Ornithine + Urea. L-Arginine + H2O <=> L-Ornithine + Urea (R00551, EC 3.5.3.1). Catalysed by arginase: argI (SAVERM_1895).
L-Arogenate => L-Phenylalanine. L-Arogenate <=> L-Phenylalanine + H2O + CO2 (R00691, EC 4.2.1.51). Catalysed by prephenate dehydratase: pheA.
O-Acetyl-L-serine + Hydrogen sulfide => L-Cysteine. O-Acetyl-L-serine + Hydrogen sulfide <=> L-Cysteine + Acetate (R00897, EC 2.5.1.47). Catalysed by cysteine synthase: cysK1 (SAVERM_1435).
D-Ribose 5-phosphate => 5-Phospho-alpha-D-ribose 1-diphosphate. ATP + D-Ribose 5-phosphate <=> AMP + 5-Phospho-alpha-D-ribose 1-diphosphate (R01049, EC 2.7.6.1). Catalysed by ribose-phosphate pyrophosphokinase: prsA1 (SAVERM_3562), prsA2 (SAVERM_7451).
N6-(L-1,3-Dicarboxypropyl)-L-lysine => L-Lysine. N6-(L-1,3-Dicarboxypropyl)-L-lysine + NAD+ + H2O <=> L-Lysine + 2-Oxoglutarate + NADH + H+ (R00715, EC 1.5.1.7). Catalysed by saccharopine dehydrogenase (NAD+, L-lysine forming): SAVERM_1788.
L-Aspartate 4-semialdehyde => L-2,4-Diaminobutanoate. L-Glutamate + L-Aspartate 4-semialdehyde <=> 2-Oxoglutarate + L-2,4-Diaminobutanoate (R06977, EC 2.6.1.76). Catalysed by diaminobutyrate-2-oxoglutarate transaminase: SAVERM_2467, ectB (SAVERM_6397).
3-Methyl-2-oxobutanoic acid => alpha-Isopropylmalate. alpha-Isopropylmalate + CoA <=> Acetyl-CoA + 3-Methyl-2-oxobutanoic acid + H2O (R01213, EC 2.3.3.13). Catalysed by 2-isopropylmalate synthase: leuA1 (SAVERM_2710), leuA2 (SAVERM_5601).
alpha-Isopropylmalate => (2R,3S)-3-Isopropylmalate. (2R,3S)-3-Isopropylmalate <=> alpha-Isopropylmalate (R10170, EC 4.2.1.33). Catalysed by 3-isopropylmalate/(R)-2-methylmalate dehydratase large subunit: leuC; 3-isopropylmalate/(R)-2-methylmalate dehydratase small subunit: leuD.
(2R,3S)-3-Isopropylmalate => 4-Methyl-2-oxopentanoate. (2R,3S)-3-Isopropylmalate + NAD+ <=> 4-Methyl-2-oxopentanoate + CO2 + NADH + H+ (R10052, EC 1.1.1.85). Catalysed by 3-isopropylmalate dehydrogenase: leuB.
L-Aspartate <=> Oxaloacetate. L-Aspartate + 2-Oxoglutarate <=> Oxaloacetate + L-Glutamate (R00355, EC 2.6.1.1). Catalysed by aspartate aminotransferase: aspC1.
L-Aspartate => L-Asparagine. ATP + L-Aspartate + L-Glutamine + H2O <=> AMP + Diphosphate + L-Asparagine + L-Glutamate (R00578, EC 6.3.5.4). Catalysed by asparagine synthase (glutamine-hydrolysing): SAVERM_2197, mcjC1 (SAVERM_259), mcjC2 (SAVERM_5689).
L-Glutamate => L-Glutamine. ATP + L-Glutamate + Ammonia <=> ADP + Orthophosphate + L-Glutamine (R00253, EC 6.3.1.2). Catalysed by glutamine synthetase: glnA1 (SAVERM_5954), glnA2 (SAVERM_5997), glnA3 (SAVERM_6005), glnA4 (SAVERM_6725).
L-Glutamine => L-Glutamate. 2 L-Glutamate + NADP+ <=> L-Glutamine + 2-Oxoglutarate + NADPH + H+ (R00114, EC 1.4.1.13). Catalysed by glutamate synthase (NADPH) large chain: gltB (SAVERM_6189); glutamate synthase (NADPH) small chain: gltD1 (SAVERM_6190), gltD2 (SAVERM_6258).
L-Threonine <=> Glycine. L-Threonine <=> Glycine + Acetaldehyde (R00751, EC 4.1.2.48). Catalysed by threonine aldolase: ltaA (SAVERM_1488).
Glycine <=> L-Serine. 5,10-Methylenetetrahydrofolate + Glycine + H2O <=> Tetrahydrofolate + L-Serine (R00945, EC 2.1.2.1). Catalysed by glycine hydroxymethyltransferase: glyA1 (SAVERM_2775), glyA2 (SAVERM_2908), glyA3 (SAVERM_3419).
L-Serine => Pyruvate. L-Serine <=> Pyruvate + Ammonia (R00220, EC 4.3.1.17, 4.3.1.19). Catalysed by L-serine dehydratase: sdaA (SAVERM_2776); threonine dehydratase: ilvA.
2-Oxoglutarate <=> L-Glutamate. L-Alanine + 2-Oxoglutarate <=> Pyruvate + L-Glutamate (R00258, EC 2.6.1.2). Catalysed by alanine-synthesizing transaminase: aspB1 (SAVERM_2008), aspB3 (SAVERM_3285).
(S)-1-Pyrroline-5-carboxylate => L-Proline. L-Proline + NAD+ <=> (S)-1-Pyrroline-5-carboxylate + NADH + H+ (R01248, EC 1.5.1.2). Catalysed by pyrroline-5-carboxylate reductase: proC.
O-Phospho-L-serine => L-Cysteine. O-Phospho-L-serine + Hydrogen sulfide <=> L-Cysteine + Orthophosphate (R07274, EC 2.5.1.47). Catalysed by cysteine synthase: cysK1.
L-Histidinol => L-Histidine. L-Histidinol + 2 NAD+ + H2O <=> L-Histidine + 2 NADH + 2 H+ (R01158, EC 1.1.1.23). Catalysed by histidinol dehydrogenase: hisD.
L-Leucine <=> 4-Methyl-2-oxopentanoate. L-Leucine + 2-Oxoglutarate <=> 4-Methyl-2-oxopentanoate + L-Glutamate (R01090, EC 2.6.1.42). Catalysed by branched-chain amino acid aminotransferase: ilvE, SAVERM_6804, ilvE2.

Modules complete in this genome:
Valine/isoleucine biosynthesis, pyruvate => valine / 2-oxobutanoate => isoleucine (M00019)
Serine biosynthesis, glycerate-3P => serine (M00020)
Histidine biosynthesis, PRPP => histidine (M00026)
Ornithine biosynthesis, glutamate => ornithine (M00028)
Ectoine biosynthesis, aspartate => ectoine (M00033)
Cysteine biosynthesis, homocysteine + serine => cysteine (M00338)
Citrate cycle, first carbon oxidation, oxaloacetate => 2-oxoglutarate (M00010)
Glycolysis, core module involving three-carbon compounds (M00002)
PRPP biosynthesis, ribose-5P => PRPP (M00005)
Pentose phosphate pathway, non-oxidative phase, fructose-6P => ribose-5P (M00007)
Proline biosynthesis, glutamate => proline (M00015)
Lysine biosynthesis, succinyl-DAP pathway, aspartate => lysine (M00016)
Threonine biosynthesis, aspartate => homoserine => threonine (M00018)
Isoleucine biosynthesis, threonine => 2-oxobutanoate => isoleucine (M00570)
Leucine biosynthesis, 2-oxoisovalerate => 2-oxoisocaproate (M00432)
Arginine biosynthesis, ornithine => arginine (M00844)
